One subsystem of SRR22360825_bin.2 (ParkinsonLab/Chicken_microbiome), a genome-scale metabolic model of an organism or community that the file does not name: 5 reactions and 1 gene.

1. alpha-D-Glucose 1-phosphate 1,6-phosphomutase, EC 5.4.2.2, 2.7.5.1
   Glucose-1-phosphate <=> D-glucose-6-phosphate  (cytosol)
   KEGG R08639; MetaNetX MNXR102548

2. D-Ribose 1,5-phosphomutase, EC 5.4.2.7, 2.7.5.6
   Ribose 1-phosphate <=> ribose-5-phosphate  (cytosol)
   Genes: k141_141960_2593_1421
   MetaNetX MNXR106810

3. alpha-D-Hexose 1-phosphate 1,6-phosphomutase, EC 5.4.2.2, 2.7.5.1
   alpha-D-Hexose 1-phosphate <=> alpha-D-Hexose 6-phosphate  (cytosol)
   KEGG R03319; MetaNetX MNXR108091

4. alpha-D-glucose 1,6-phosphomutase, EC 5.4.2.2, 2.7.5.1
   Glucose-1-phosphate <=> beta-D-Glucose 6-phosphate  (cytosol)

5. D-Ribose 1,5-phosphomutase, EC 5.4.2.7, 2.7.5.6
   Ribose 1-phosphate <=> alpha-D-Ribose 5-phosphate  (cytosol)
   Genes: k141_141960_2593_1421

Subsystem: sucrose degradation IV (sucrose phosphorylase)